Pathway: Fatty acid metabolism - Triplophysa rosa (part 2 of 2)
KEGG pathway tros01212
Organism: Triplophysa rosa (Eukaryotes > Animals > Fishes > Cypriniformes)
Projected from a reference pathway through KEGG orthologs, so not all of it need apply to this organism.

## beta-Oxidation (module M00087, complete in this genome)
(24) 3-Oxohexanoyl-CoA <=> Butanoyl-CoA + Acetyl-CoA. Acetyl-CoA + Butanoyl-CoA <=> CoA + 3-Oxohexanoyl-CoA (R01177, EC 2.3.1.16, 2.3.1.9). Catalysed by acetyl-CoA C-acetyltransferase: acat1 (130546531), acat2 (130566407); acetyl-CoA acyltransferase 2: acaa2; acetyl-CoA acyltransferase: hadhb; acetyl-CoA acyltransferase 1: acaa1.
(25) Butanoyl-CoA <=> Crotonoyl-CoA. Butanoyl-CoA + FAD <=> FADH2 + Crotonoyl-CoA (R01175, EC 1.3.3.6, 1.3.8.1, 1.3.8.7). Catalysed by acyl-CoA oxidase: acox3, acox1; butyryl-CoA dehydrogenase: acads; acyl-CoA dehydrogenase: acadm; short-chain 2-methylacyl-CoA dehydrogenase: acadsb.
(26) Crotonoyl-CoA <=> (S)-3-Hydroxybutanoyl-CoA. (S)-3-Hydroxybutanoyl-CoA <=> Crotonoyl-CoA + H2O (R03026, EC 4.2.1.17). Catalysed by enoyl-CoA hydratase: echs1; enoyl-CoA hydratase / 3-hydroxyacyl-CoA dehydrogenase / 3,2-trans-enoyl-CoA isomerase: ehhadh; enoyl-CoA hydratase / long-chain 3-hydroxyacyl-CoA dehydrogenase: hadhab, hadhaa.
(27) (S)-3-Hydroxybutanoyl-CoA <=> Acetoacetyl-CoA. (S)-3-Hydroxybutanoyl-CoA + NAD+ <=> Acetoacetyl-CoA + NADH + H+ (R01975, EC 1.1.1.35). Catalysed by 3-hydroxyacyl-CoA dehydrogenase: hadh; enoyl-CoA hydratase / 3-hydroxyacyl-CoA dehydrogenase / 3,2-trans-enoyl-CoA isomerase: ehhadh.
(28) Acetoacetyl-CoA <=> Acetyl-CoA. 2 Acetyl-CoA <=> CoA + Acetoacetyl-CoA (R00238, EC 2.3.1.16, 2.3.1.9). Catalysed by acetyl-CoA C-acetyltransferase: acat1, acat2; acetyl-CoA acyltransferase 2: acaa2; acetyl-CoA acyltransferase: hadhb; acetyl-CoA acyltransferase 1: acaa1.

## Fatty acid elongation in mitochondria (module M00085, complete in this genome)
(1) Acyl-CoA + Acetyl-CoA => 3-Oxoacyl-CoA. Acyl-CoA + Acetyl-CoA <=> CoA + 3-Oxoacyl-CoA (R00391, EC 2.3.1.16). Catalysed by acetyl-CoA acyltransferase 2: acaa2; acetyl-CoA acyltransferase: hadhb.
(2) 3-Oxoacyl-CoA => (3S)-3-Hydroxyacyl-CoA. (3S)-3-Hydroxyacyl-CoA + NAD+ <=> 3-Oxoacyl-CoA + NADH + H+ (R01778, EC 1.1.1.211, 1.1.1.35). Catalysed by 3-hydroxyacyl-CoA dehydrogenase: hadh; enoyl-CoA hydratase / long-chain 3-hydroxyacyl-CoA dehydrogenase: hadhab, hadhaa.
(3) (3S)-3-Hydroxyacyl-CoA => trans-2,3-Dehydroacyl-CoA. (3S)-3-Hydroxyacyl-CoA <=> trans-2,3-Dehydroacyl-CoA + H2O (R02685, EC 4.2.1.17). Catalysed by enoyl-CoA hydratase: echs1; enoyl-CoA hydratase / long-chain 3-hydroxyacyl-CoA dehydrogenase: hadhab, hadhaa.
(4) trans-2,3-Dehydroacyl-CoA => Acyl-CoA. Acyl-CoA + NADP+ <=> trans-2,3-Dehydroacyl-CoA + NADPH + H+ (R07162, EC 1.3.1.38). Catalysed by mitochondrial enoyl-[acyl-carrier protein] reductase / trans-2-enoyl-CoA reductase: mecr, 130566256.
(5) From the substrate of step 1: Butanoyl-CoA + Acetyl-CoA <=> 3-Oxohexanoyl-CoA. Reaction R01177 (acat1, acat2, acaa2, hadhb, acaa1), as in step 24 of module M00087.
(6) 3-Oxohexanoyl-CoA <=> (S)-Hydroxyhexanoyl-CoA. Reaction R04748 (hadh, ehhadh, hadhab, hadhaa), as in step 23 of module M00087.
(7) (S)-Hydroxyhexanoyl-CoA <=> trans-Hex-2-enoyl-CoA. Reaction R04749 (echs1, ehhadh, hadhab, hadhaa), as in step 22 of module M00087.
(8) trans-Hex-2-enoyl-CoA => Hexanoyl-CoA. trans-Hex-2-enoyl-CoA + NADPH + H+ <=> Hexanoyl-CoA + NADP+ (R06985, EC 1.3.1.38). Catalysed by mitochondrial enoyl-[acyl-carrier protein] reductase / trans-2-enoyl-CoA reductase: mecr, 130566256.
(9) Hexanoyl-CoA + Acetyl-CoA <=> 3-Oxooctanoyl-CoA. Reaction R04747 (acaa2, hadhb, acaa1), as in step 20 of module M00087.
(10) 3-Oxooctanoyl-CoA <=> (S)-3-Hydroxyoctanoyl-CoA. Reaction R04745 (hadh, ehhadh, hadhab, hadhaa), as in step 19 of module M00087.
(11) (S)-3-Hydroxyoctanoyl-CoA <=> trans-Oct-2-enoyl-CoA. Reaction R04746 (echs1, ehhadh, hadhab, hadhaa), as in step 18 of module M00087.
(12) trans-Oct-2-enoyl-CoA => Octanoyl-CoA. Octanoyl-CoA + NADP+ <=> trans-Oct-2-enoyl-CoA + NADPH + H+ (R03776, EC 1.3.1.38). Catalysed by mitochondrial enoyl-[acyl-carrier protein] reductase / trans-2-enoyl-CoA reductase: mecr, 130566256.
(13) Octanoyl-CoA + Acetyl-CoA <=> 3-Oxodecanoyl-CoA. Reaction R03778 (acaa2, hadhb, acaa1), as in step 16 of module M00087.
(14) 3-Oxodecanoyl-CoA <=> (S)-Hydroxydecanoyl-CoA. Reaction R04743 (hadh, ehhadh, hadhab, hadhaa), as in step 15 of module M00087.
(15) (S)-Hydroxydecanoyl-CoA <=> trans-Dec-2-enoyl-CoA. Reaction R04744 (echs1, ehhadh, hadhab, hadhaa), as in step 14 of module M00087.
(16) trans-Dec-2-enoyl-CoA => Decanoyl-CoA. Decanoyl-CoA + NADP+ <=> trans-Dec-2-enoyl-CoA + NADPH + H+ (R04753, EC 1.3.1.38). Catalysed by mitochondrial enoyl-[acyl-carrier protein] reductase / trans-2-enoyl-CoA reductase: mecr, 130566256.
(17) Decanoyl-CoA + Acetyl-CoA <=> 3-Oxododecanoyl-CoA. Reaction R04742 (acaa2, hadhb, acaa1), as in step 12 of module M00087.
(18) 3-Oxododecanoyl-CoA <=> (S)-3-Hydroxydodecanoyl-CoA. Reaction R04741 (hadh, ehhadh, hadhab, hadhaa), as in step 11 of module M00087.
(19) (S)-3-Hydroxydodecanoyl-CoA <=> 2-trans-Dodecenoyl-CoA. Reaction R04170 (echs1, ehhadh, hadhab, hadhaa), as in step 10 of module M00087.
(20) 2-trans-Dodecenoyl-CoA => Lauroyl-CoA. Lauroyl-CoA + NADP+ <=> 2-trans-Dodecenoyl-CoA + NADPH + H+ (R03856, EC 1.3.1.38). Catalysed by mitochondrial enoyl-[acyl-carrier protein] reductase / trans-2-enoyl-CoA reductase: mecr, 130566256.
(21) Lauroyl-CoA + Acetyl-CoA <=> 3-Oxotetradecanoyl-CoA. Reaction R03858 (acaa2, hadhb, acaa1), as in step 8 of module M00087.
(22) 3-Oxotetradecanoyl-CoA <=> (S)-3-Hydroxytetradecanoyl-CoA. Reaction R04739 (hadh, ehhadh, hadhab, hadhaa), as in step 7 of module M00087.
(23) (S)-3-Hydroxytetradecanoyl-CoA <=> trans-Tetradec-2-enoyl-CoA. Reaction R04740 (echs1, ehhadh, hadhab, hadhaa), as in step 6 of module M00087.
(24) trans-Tetradec-2-enoyl-CoA => Tetradecanoyl-CoA. Tetradecanoyl-CoA + NADP+ <=> trans-Tetradec-2-enoyl-CoA + NADPH + H+ (R03989, EC 1.3.1.38). Catalysed by mitochondrial enoyl-[acyl-carrier protein] reductase / trans-2-enoyl-CoA reductase: mecr, 130566256.
(25) Tetradecanoyl-CoA + Acetyl-CoA <=> 3-Oxopalmitoyl-CoA. Reaction R03991 (acaa2, hadhb, acaa1), as in step 4 of module M00087.
(26) 3-Oxopalmitoyl-CoA <=> (S)-3-Hydroxyhexadecanoyl-CoA. Reaction R04737 (hadh, ehhadh, hadhab, hadhaa), as in step 3 of module M00087.
(27) (S)-3-Hydroxyhexadecanoyl-CoA <=> trans-Hexadec-2-enoyl-CoA. Reaction R04738 (echs1, ehhadh, hadhab, hadhaa), as in step 2 of module M00087.
(28) trans-Hexadec-2-enoyl-CoA => Palmitoyl-CoA. Palmitoyl-CoA + NADP+ <=> trans-Hexadec-2-enoyl-CoA + NADPH + H+ (R01278, EC 1.3.1.38). Catalysed by mitochondrial enoyl-[acyl-carrier protein] reductase / trans-2-enoyl-CoA reductase: mecr, 130566256.

## beta-Oxidation, peroxisome, VLCFA (module M00861, complete in this genome)
(1) (6Z,9Z,12Z,15Z,18Z,21Z)-Tetracosahexaenoyl-CoA => (2E,6Z,9Z,12Z,15Z,18Z,21Z)-Tetracosaheptaenoyl-CoA. (6Z,9Z,12Z,15Z,18Z,21Z)-Tetracosahexaenoyl-CoA + Oxygen <=> (2E,6Z,9Z,12Z,15Z,18Z,21Z)-Tetracosaheptaenoyl-CoA + Hydrogen peroxide (R07934, EC 1.3.3.6). Catalysed by acyl-CoA oxidase: acox3, acox1.
(2) (2E,6Z,9Z,12Z,15Z,18Z,21Z)-Tetracosaheptaenoyl-CoA => (3R,6Z,9Z,12Z,15Z,18Z,21Z)-3-Hydroxytetracosahexaenoyl-CoA. (3R,6Z,9Z,12Z,15Z,18Z,21Z)-3-Hydroxytetracosahexaenoyl-CoA <=> (2E,6Z,9Z,12Z,15Z,18Z,21Z)-Tetracosaheptaenoyl-CoA + H2O (R07935, EC 4.2.1.119). Catalysed by (3R)-3-hydroxyacyl-CoA dehydrogenase / 3a,7a,12a-trihydroxy-5b-cholest-24-enoyl-CoA hydratase / enoyl-CoA hydratase 2: hsd17b4 (130567576).
(3) (3R,6Z,9Z,12Z,15Z,18Z,21Z)-3-Hydroxytetracosahexaenoyl-CoA => (6Z,9Z,12Z,15Z,18Z,21Z)-3-Oxotetracosahexaenoyl-CoA. (3R,6Z,9Z,12Z,15Z,18Z,21Z)-3-Hydroxytetracosahexaenoyl-CoA + NAD+ <=> (6Z,9Z,12Z,15Z,18Z,21Z)-3-Oxotetracosahexaenoyl-CoA + NADH + H+ (R07936, EC 1.1.1.-). Catalysed by (3R)-3-hydroxyacyl-CoA dehydrogenase / 3a,7a,12a-trihydroxy-5b-cholest-24-enoyl-CoA hydratase / enoyl-CoA hydratase 2: hsd17b4.
(4) (6Z,9Z,12Z,15Z,18Z,21Z)-3-Oxotetracosahexaenoyl-CoA => (4Z,7Z,10Z,13Z,16Z,19Z)-Docosahexaenoyl-CoA. (4Z,7Z,10Z,13Z,16Z,19Z)-Docosahexaenoyl-CoA + Acetyl-CoA <=> CoA + (6Z,9Z,12Z,15Z,18Z,21Z)-3-Oxotetracosahexaenoyl-CoA (R07937, EC 2.3.1.16, 2.3.1.176). Catalysed by acetyl-CoA acyltransferase 1: acaa1; sterol carrier protein 2: scp2a (130554421).
(5) New starting compound: (6Z,9Z,12Z,15Z,18Z)-Tetracosapentaenoyl-CoA => (2E,6Z,9Z,12Z,15Z,18Z)-Tetracosahexaenoyl-CoA. (6Z,9Z,12Z,15Z,18Z)-Tetracosapentaenoyl-CoA + Oxygen <=> (2E,6Z,9Z,12Z,15Z,18Z)-Tetracosahexaenoyl-CoA + Hydrogen peroxide (R07950, EC 1.3.3.6). Catalysed by acyl-CoA oxidase: acox3, acox1.
(6) (2E,6Z,9Z,12Z,15Z,18Z)-Tetracosahexaenoyl-CoA => (3R,6Z,9Z,12Z,15Z,18Z)-3-Hydroxytetracosapentaenoyl-CoA. (3R,6Z,9Z,12Z,15Z,18Z)-3-Hydroxytetracosapentaenoyl-CoA <=> (2E,6Z,9Z,12Z,15Z,18Z)-Tetracosahexaenoyl-CoA + H2O (R07951, EC 4.2.1.119). Catalysed by (3R)-3-hydroxyacyl-CoA dehydrogenase / 3a,7a,12a-trihydroxy-5b-cholest-24-enoyl-CoA hydratase / enoyl-CoA hydratase 2: hsd17b4.
(7) (3R,6Z,9Z,12Z,15Z,18Z)-3-Hydroxytetracosapentaenoyl-CoA => (6Z,9Z,12Z,15Z,18Z)-3-Oxotetracosapentaenoyl-CoA. (3R,6Z,9Z,12Z,15Z,18Z)-3-Hydroxytetracosapentaenoyl-CoA + NAD+ <=> (6Z,9Z,12Z,15Z,18Z)-3-Oxotetracosapentaenoyl-CoA + NADH + H+ (R07952, EC 1.1.1.-). Catalysed by (3R)-3-hydroxyacyl-CoA dehydrogenase / 3a,7a,12a-trihydroxy-5b-cholest-24-enoyl-CoA hydratase / enoyl-CoA hydratase 2: hsd17b4.
(8) (6Z,9Z,12Z,15Z,18Z)-3-Oxotetracosapentaenoyl-CoA => (4Z,7Z,10Z,13Z,16Z)-Docosapentaenoyl-CoA. (4Z,7Z,10Z,13Z,16Z)-Docosapentaenoyl-CoA + Acetyl-CoA <=> CoA + (6Z,9Z,12Z,15Z,18Z)-3-Oxotetracosapentaenoyl-CoA (R07953, EC 2.3.1.16, 2.3.1.176). Catalysed by acetyl-CoA acyltransferase 1: acaa1; sterol carrier protein 2: scp2a.

## Fatty acid biosynthesis, initiation (module M00082, complete in this genome)
(1) Acetyl-CoA => Malonyl-CoA. ATP + Acetyl-CoA + HCO3- <=> ADP + Orthophosphate + Malonyl-CoA (R00742, EC 6.4.1.2). Catalysed by acetyl-CoA carboxylase / biotin carboxylase 1: acaca (130565482).
(2) Malonyl-CoA => Malonyl-[acyl-carrier protein]. Malonyl-CoA + Acyl-carrier protein <=> CoA + Malonyl-[acyl-carrier protein] (R01626, EC 2.3.1.39, 2.3.1.85). Catalysed by [acyl-carrier-protein] S-malonyltransferase: mcat (130548174); fatty acid synthase, animal type: fasn.
(3) From the substrate of step 1: Acetyl-CoA => Acetyl-[acyl-carrier protein]. Acetyl-CoA + Acyl-carrier protein <=> CoA + Acetyl-[acyl-carrier protein] (R01624, EC 2.3.1.85). Catalysed by fatty acid synthase, animal type: fasn.
(4) Acetyl-[acyl-carrier protein] + Malonyl-[acyl-carrier protein] => Acetoacetyl-[acp]. Reaction R04355 (fasn, oxsm), as in step 1 of module M00083.

## Further reactions
Hexadecanoic acid => Palmitoyl-CoA. ATP + Hexadecanoic acid + CoA <=> AMP + Palmitoyl-CoA + Diphosphate (R01280, EC 6.2.1.3). Catalysed by long-chain-fatty-acid---CoA ligase: acsl4b (130544921), acsl1a (130552813), acsl3b (130554554), acsl4a (130563800), acsl1b (130564064), acsl3a (130565114), acsl2 (130567909), acsl5 (130568801), acsl6 (130569797); long-chain-fatty-acid---CoA ligase: 130550073, acsbg1 (130551860), acsbg2 (130568419).
Hexadecanoyl-[acp] => Hexadecanoic acid. Hexadecanoyl-[acp] + H2O <=> Acyl-carrier protein + Hexadecanoic acid (R01706, EC 2.3.1.85). Catalysed by fatty acid synthase, animal type: fasn.
Hexadecanoyl-[acp] => 3-Oxostearoyl-[acp]. Hexadecanoyl-[acp] + Malonyl-[acyl-carrier protein] <=> 3-Oxostearoyl-[acp] + Acyl-carrier protein + CO2 (R07762, EC 2.3.1.179, 2.3.1.199). Catalysed by 3-oxoacyl-[acyl-carrier-protein] synthase II: oxsm; elongation of very long chain fatty acids protein 6: elovl6l (130559242), elovl6 (130564281).
Palmitoyl-CoA => Hexadecanoic acid. Palmitoyl-CoA + H2O <=> CoA + Hexadecanoic acid (R01274, EC 3.1.2.22). Catalysed by palmitoyl-protein thioesterase: 130564554, ppt1 (130566676), ppt2b (130566963).
Palmitoyl-CoA => 3-Oxostearoyl-CoA. Malonyl-CoA + Palmitoyl-CoA <=> 3-Oxostearoyl-CoA + CoA + CO2 (R07758, EC 2.3.1.199). Catalysed by elongation of very long chain fatty acids protein 6: elovl6l, elovl6.
3-Oxostearoyl-CoA => 3-Hydroxyoctadecanoyl-CoA. 3-Oxostearoyl-CoA + NADPH + H+ <=> 3-Hydroxyoctadecanoyl-CoA + NADP+ (R07759, EC 1.1.1.330). Catalysed by 17beta-estradiol 17-dehydrogenase / very-long-chain 3-oxoacyl-CoA reductase: hsd20b2 (130548560), hsd17b12a (130551630), hsd17b12b (130558986).
3-Hydroxyoctadecanoyl-CoA => (2E)-Octadecenoyl-CoA. 3-Hydroxyoctadecanoyl-CoA <=> (2E)-Octadecenoyl-CoA + H2O (R07760, EC 4.2.1.134). Catalysed by very-long-chain (3R)-3-hydroxyacyl-CoA dehydratase: hacd1 (130553416), hacd2 (130555468), hacd3 (130562409).
(2E)-Octadecenoyl-CoA => Stearoyl-CoA. (2E)-Octadecenoyl-CoA + NADPH + H+ <=> Stearoyl-CoA + NADP+ (R07761, EC 1.3.1.93). Catalysed by very-long-chain enoyl-CoA reductase: tecrl2a (130547110), tecrb (130553215), tecrl2b (130554102), tecra (130561021).
Links Stearoyl-CoA and Oleoyl-CoA. Stearoyl-CoA + 2 Ferrocytochrome b5 + Oxygen + 2 H+ <=> Oleoyl-CoA + 2 Ferricytochrome b5 + 2 H2O (R02222, EC 1.14.19.1). Catalysed by stearoyl-CoA desaturase (Delta-9 desaturase): scdb (130559471), scd (130568879).
Linoleoyl-CoA => gamma-Linolenoyl-CoA. Linoleoyl-CoA + 2 Ferrocytochrome b5 + Oxygen + 2 H+ <=> gamma-Linolenoyl-CoA + 2 Ferricytochrome b5 + 2 H2O (R03814, EC 1.14.19.3). Catalysed by acyl-CoA 6-desaturase (Delta-6 desaturase): fads2 (130551795).
(9Z,12Z,15Z)-Octadecatrienoyl-CoA => (6Z,9Z,12Z,15Z)-Octadecatetraenoyl-CoA. (9Z,12Z,15Z)-Octadecatrienoyl-CoA + 2 Ferrocytochrome b5 + Oxygen + 2 H+ <=> (6Z,9Z,12Z,15Z)-Octadecatetraenoyl-CoA + 2 Ferricytochrome b5 + 2 H2O (R07933, EC 1.14.19.3). Catalysed by acyl-CoA 6-desaturase (Delta-6 desaturase): fads2.
Oleoyl-CoA => (6Z,9Z)-Octadecadienoyl-CoA. Oleoyl-CoA + 2 Ferrocytochrome b5 + Oxygen + 2 H+ <=> (6Z,9Z)-Octadecadienoyl-CoA + 2 Ferricytochrome b5 + 2 H2O (R12167, EC 1.14.19.3). Catalysed by acyl-CoA 6-desaturase (Delta-6 desaturase): fads2.
L-Palmitoylcarnitine => Palmitoyl-CoA. Palmitoyl-CoA + L-Carnitine <=> CoA + L-Palmitoylcarnitine (R01923, EC 2.3.1.21). Catalysed by carnitine O-palmitoyltransferase 1, liver isoform: 130546818, cpt1ab (130551539), cpt1aa (130551648), cpt1a2b (130561431), cpt1b (130562617); carnitine O-palmitoyltransferase 2: cpt2 (130567955).
(9Z,12Z,15Z,18Z,21Z)-Tetracosapentaenoyl-CoA => (6Z,9Z,12Z,15Z,18Z,21Z)-Tetracosahexaenoyl-CoA. (9Z,12Z,15Z,18Z,21Z)-Tetracosapentaenoyl-CoA + 2 Ferrocytochrome b5 + Oxygen + 2 H+ <=> (6Z,9Z,12Z,15Z,18Z,21Z)-Tetracosahexaenoyl-CoA + 2 Ferricytochrome b5 + 2 H2O (R11110, EC 1.14.19.3). Catalysed by acyl-CoA 6-desaturase (Delta-6 desaturase): fads2.
(9Z,12Z,15Z,18Z)-Tetracosatetraenoyl-CoA => (6Z,9Z,12Z,15Z,18Z)-Tetracosapentaenoyl-CoA. (9Z,12Z,15Z,18Z)-Tetracosatetraenoyl-CoA + 2 Ferrocytochrome b5 + Oxygen + 2 H+ <=> (6Z,9Z,12Z,15Z,18Z)-Tetracosapentaenoyl-CoA + 2 Ferricytochrome b5 + 2 H2O (R11111, EC 1.14.19.3). Catalysed by acyl-CoA 6-desaturase (Delta-6 desaturase): fads2.
Icosenoyl-CoA => (8Z,11Z)-Icosadienoyl-CoA. Icosenoyl-CoA + 2 Ferrocytochrome b5 + Oxygen + 2 H+ <=> (8Z,11Z)-Icosadienoyl-CoA + 2 Ferricytochrome b5 + 2 H2O (R12168, EC 1.14.19.3). Catalysed by acyl-CoA 6-desaturase (Delta-6 desaturase): fads2.
(11Z,14Z,17Z)-Icosatrienoyl-CoA => (8Z,11Z,14Z,17Z)-Icosatetraenoyl-CoA. (11Z,14Z,17Z)-Icosatrienoyl-CoA + 2 Ferrocytochrome b5 + Oxygen + 2 H+ <=> (8Z,11Z,14Z,17Z)-Icosatetraenoyl-CoA + 2 Ferricytochrome b5 + 2 H2O (R12170, EC 1.14.19.3). Catalysed by acyl-CoA 6-desaturase (Delta-6 desaturase): fads2.
(11Z,14Z)-Icosadienoyl-CoA => 8,11,14-Eicosatrienoyl-CoA. (11Z,14Z)-Icosadienoyl-CoA + 2 Ferrocytochrome b5 + Oxygen + 2 H+ <=> 8,11,14-Eicosatrienoyl-CoA + 2 Ferricytochrome b5 + 2 H2O (R12171, EC 1.14.19.3). Catalysed by acyl-CoA 6-desaturase (Delta-6 desaturase): fads2.
Malonate => Malonyl-CoA. ATP + Malonate + CoA <=> AMP + Diphosphate + Malonyl-CoA (R12300, EC 6.2.1.76, 6.2.1.-). Catalysed by malonyl-CoA/methylmalonyl-CoA synthetase: acsf3 (130558876).

## Other genes on the map
elovl2 (130546814): elongation of very long chain fatty acids protein 2 [K10205; EC 2.3.1.199]
elovl5 (130559448): elongation of very long chain fatty acids protein 5 [K10244; EC 2.3.1.199]
elovl1a (130554784): elongation of very long chain fatty acids protein 1a [K10247; EC 2.3.1.199]
elovl1b (130570992): elongation of very long chain fatty acids protein 1b [K10247; EC 2.3.1.199]
elovl4a (130558663): elongation of very long chain fatty acids protein 4a [K10249; EC 2.3.1.199]
elovl8b (130568471): ELOVL fatty acid elongase 8b [K10249; EC 2.3.1.199]
elovl4b (130571924): elongation of very long chain fatty acids protein 4b [K10249; EC 2.3.1.199]
elovl7b (130546494): elongation of very long chain fatty acids protein 7 isoform X1 [K10250; EC 2.3.1.199]
elovl7a (130568543): elongation of very long chain fatty acids protein 7a [K10250; EC 2.3.1.199]
hsd17b8 (130567213): estradiol 17-beta-dehydrogenase 8 [K13370; EC 1.1.1.62, 1.1.1.239]

## Modules complete in this genome
beta-Oxidation, acyl-CoA synthesis (M00086)
Fatty acid elongation in endoplasmic reticulum (M00415)
Fatty acid biosynthesis, initiation (M00082)
Fatty acid biosynthesis, elongation (M00083)
Fatty acid elongation in mitochondria (M00085)
beta-Oxidation (M00087)
beta-Oxidation, peroxisome, VLCFA (M00861)
Fatty acid biosynthesis in mitochondria, animals (M00873)
